pyrimidine deoxyribonucleotide phosphorylation in an organism or community that the file does not name
Subsystem of BA (cumbof/muODE), a genome-scale metabolic model of an organism or community that the file does not name. It holds 8 reactions and 3 genes.

1. ATP:5-hydroxymethyldeoxycytidylate phosphotransferase (rxn00108_c0), EC 2.7.4.12, 2.7.4.13, 2.7.4.9
   ADP + 2'-Deoxy-5-hydroxymethylcytidine-5'-diphosphate <-> H+ + ATP + 5-Hydroxymethyldeoxycytidylate  (cytosol)
   Genes: AP009256_1_171

2. ATP:UMP phosphotransferase (rxn00119_c0), EC 2.7.4.22, 2.7.4.14
   H+ + ATP + UMP <-> ADP + UDP  (cytosol)
   Genes: AP009256_1_810

3. ATP:CMP phosphotransferase (rxn00364_c0), EC 2.7.4.22, 2.7.4.14
   H+ + ATP + CMP -> ADP + CDP  (cytosol)
   Genes: AP009256_1_810

4. ATP:dCMP phosphotransferase (rxn01219_c0), EC 2.7.4.22, 2.7.4.14
   H+ + ATP + dCMP <-> ADP + dCDP  (cytosol)
   Genes: AP009256_1_810

5. ATP:(d)GMP phosphotransferase (rxn01509_c0), EC 2.7.4.12, 2.7.4.13, 2.7.4.9
   H+ + ATP + dGMP <-> ADP + dGDP  (cytosol)
   Genes: AP009256_1_171 or AP009256_1_558

6. ATP:dTMP phosphotransferase (rxn01513_c0), EC 2.7.4.12, 2.7.4.13, 2.7.4.9
   H+ + ATP + dTMP <-> ADP + dTDP  (cytosol)
   Genes: AP009256_1_171

7. ATP:dUMP phosphotransferase (rxn01517_c0), EC 2.7.4.12, 2.7.4.13, 2.7.4.9
   H+ + ATP + dUMP <-> ADP + dUDP  (cytosol)
   Genes: AP009256_1_171

8. ATP:deoxynucleoside-phosphate phosphotransferase (rxn06630_c0), EC 2.7.4.12, 2.7.4.13, 2.7.4.9
   ATP + Deoxynucleoside phosphate <-> ADP + Deoxynucleoside diphosphate  (cytosol)
   Genes: AP009256_1_171